Glyoxylate and dicarboxylate metabolism in Escherichia coli KTE29
Subsystem of AGORA2 Escherichia coli KTE29, a genome-scale metabolic model of Escherichia coli KTE29, version 2.01. It holds 21 reactions and 41 genes.

- 2-Hydroxy-3-oxoadipate + CO2 <=> 2-Oxoglutarate + glyoxylate + H+ in the cytosol. 2-Hydroxy-3-oxoadipate glyoxylate-lyase (carboxylating), encoded by WEQ_RS11355.
- 2 glyoxylate + H+ => 2-Hydroxy-3-oxopropanoate + CO2 in the cytosol. glyoxalate carboligase (EC 4.1.1.47), encoded by WP_001342079.1 or WEQ_RS20035. MetaNetX MNXR2736.
- 3-hydroxypyruvate <=> 2-Hydroxy-3-oxopropanoate in the cytosol. hydroxypyruvate isomerase (EC 5.3.1.22), encoded by WEQ_RS20030 or WP_000943560.1 or WEQ_RS09295. MetaNetX MNXR3014.
- 2-Hydroxy-3-oxopropanoate + H+ + NADH => D-glycerate + NAD+ in the cytosol. tartronate semialdehyde reductase irreversible, encoded by (WP_001303675.1 or WEQ_RS07155 or WP_000765839.1 or WEQ_RS20025) or (WEQ_RS20025 or WP_000765839.1 or WEQ_RS07155 or WP_001303675.1).
- ATP + D-glycerate => D-Glycerate 2-phosphate + ADP + H+ in the cytosol. Glycerate Kinase (EC 2.7.1.165, 2.7.1.31), encoded by WEQ_RS14545 or WEQ_RS10715 or WP_000789751.1. KEGG R08572; MetaNetX MNXR100329.
- 2-Hydroxy-3-oxopropanoate + H+ + NADPH <=> D-glycerate + NADP+ in the cytosol. tartronate semialdehyde reductase, NADP (EC 1.1.1.60), encoded by (WEQ_RS20025 or WEQ_RS07155 or WP_000765839.1 or WP_001303675.1) or (WEQ_RS20025 or WP_000765839.1 or WEQ_RS07155 or WP_001303675.1). MetaNetX MNXR6034.
- glyoxylate + H2O + NAD+ => 2 H+ + NADH + oxalate(2-) in the cytosol. Glyoxylate Oxidase, encoded by WP_000183978.1 or WP_000115944.1 or WP_000153502.1. MetaNetX MNXR100304.
- CoA + H+ + L-malate <=> Acetyl-CoA + glyoxylate + H2O in the cytosol. Glyoxylate synthase, reversible (EC 2.3.3.9), encoded by 1169348.3.2920_45.peg or 1169348.3.3956_44.peg. MetaNetX MNXR3388.
- Formate + NAD+ => CO2 + NADH in the cytosol. Formate Dehydrogenase (EC 1.2.1.2), encoded by WEQ_RS15475 or (WEQ_RS15490 or WEQ_RS15485) or WEQ_RS15480 or WEQ_RS15350 or (WEQ_RS03390 or WEQ_RS03395) or WEQ_RS03405 or WEQ_RS03400 or WEQ_RS03385. Rhea 15988; KEGG R00519; MetaNetX MNXR99475.
- Formamide <=> hydrogen cyanide + H2O in the cytosol. Formamide hydro-lyase, encoded by WP_001199390.1.
- glycolaldehyde + H2O + NAD+ <=> glycolate + 2 H+ + NADH in the cytosol. Glycolaldehyde dehydrogenase (EC 1.2.1.21), encoded by WEQ_RS15780. MetaNetX MNXR2565.
- glycolate + O2 => glyoxylate + Hydrogen peroxide in the cytosol. Glycolate oxidase (EC 1.1.3.15), encoded by WP_000026117.1 or (unknown gene and WEQ_RS07860). Rhea 25314; KEGG R00475; MetaNetX MNXR100338.
- glycolate + Ubiquinone-8 => glyoxylate + Ubiquinol-8 in the cytosol. Glycolate oxidase (EC 1.1.3.15), encoded by WEQ_RS07860 and WEQ_RS07870 and WEQ_RS07865. MetaNetX MNXR55600.
- glycolate + Menaquinone 8 => glyoxylate + Menaquinol 8 in the cytosol. Glycolate oxidase (EC 1.1.3.15), encoded by WEQ_RS07870 and WEQ_RS07860 and WEQ_RS07865. MetaNetX MNXR69173.
- 2-Demethylmenaquinone 8 + glycolate => 2-Demethylmenaquinol 8 + glyoxylate in the cytosol. Glycolate oxidase (EC 1.1.3.15), encoded by WEQ_RS07860 and WEQ_RS07870 and WEQ_RS07865. MetaNetX MNXR69174.
- H+ + (S)-lactaldehyde + NADH <=> (S)-propane-1,2-diol + NAD+ in the cytosol. lacaldehyde reductase (S-propane-1,2-diol forming) (EC 1.1.1.77), encoded by (WEQ_RS08970 or WP_001583860.1) or (WEQ_RS08970 or WP_001583860.1). Rhea 15936; KEGG R02258; MetaNetX MNXR95714.
- 2-phosphonatoglycolate(3-) + H2O => glycolate + phosphate in the cytosol. Phosphoglycolate Phosphatase (EC 3.1.3.18), encoded by WEQ_RS05990 or WP_000032688.1. MetaNetX MNXR4193.
- H+ + L-tartrate => CO2 + D-glycerate in the cytosol. (R,R)-tartrate carboxy-lyase (D-glycerate-forming), irreversible, encoded by WEQ_RS13775 and WEQ_RS13775.
- L-tartrate => H2O + Oxaloacetate in the cytosol. L(+)-tartrate dehydratase (EC 4.2.1.32), encoded by WEQ_RS07460 or WEQ_RS07465. MetaNetX MNXR8544.
- NAD+ + L-tartrate <=> H+ + NADH + Oxaloglycolate in the cytosol. tartrate dehydrogenase (EC 1.1.1.93), encoded by (WEQ_RS13775 and WEQ_RS13775) or WEQ_RS13775. MetaNetX MNXR93883.
- NAD+ + meso-Tartrate <=> H+ + NADH + Oxaloglycolate in the cytosol. meso-Tartaric acid:NAD+ oxidoreductase (EC 1.1.1.93), encoded by (WEQ_RS13775 and WEQ_RS13775) or WEQ_RS13775. MetaNetX MNXR7120.